Path2Models BMID000000140788: Vitamin B6 metabolism
Organism: Kytococcus sedentarius (strain ATCC 14392 / DSM 20547 / CCM 314 / 541)
16 reactions and 9 genes.
The model assigns no subsystems; reactions are grouped by the KEGG pathway of their KEGG reaction, so a group may be only a fragment of its pathway. Arrows are two-way because the pipeline did not curate directions.

reaction | equation | compartment | EC | gene rule | PMID
Pyridoxamine-5'-phosphate:oxygen oxidoreductase (deaminating) | H2O + pyridoxamine 5'-phosphate(1-) + dioxygen <-> NH4(+) + pyridoxal 5'-phosphate + hydrogen peroxide | intracellular | 1.4.3.5 | Ksed_05820 or Ksed_24050 or MetaCyc_GI4L_578_MONOMER or MetaCyc_GI4L_2393_MONOMER | -
Pyridoxamine:oxygen oxidoreductase (deaminating) | H2O + dioxygen + pyridoxaminium(1+) <-> NH4(+) + hydrogen peroxide + pyridoxal | intracellular | 1.4.3.5 | Ksed_05820 or Ksed_24050 | -
Pyridoxine:oxygen oxidoreductase (deaminating) | dioxygen + pyridoxine <-> hydrogen peroxide + pyridoxal | intracellular | 1.1.3.12, 1.4.3.5 | Ksed_05820 or Ksed_24050 | -
Pyridoxine:NADP+ 4-oxidoreductase | H(+) + pyridoxal + NADPH <-> pyridoxine + NADP(+) | intracellular | 1.1.1.65 | Ksed_05820 or Ksed_24050 | -
ATP:pyridoxine 5'-phosphotransferase | H(+) + pyridoxine 5'-phosphate(2-) + ADP <-> ATP + pyridoxine | intracellular | 2.7.1.-, 2.7.1.35 | - | -
ATP:pyridoxal 5'-phosphotransferase | H(+) + pyridoxal 5'-phosphate + ADP <-> ATP + pyridoxal | intracellular | 2.7.1.35 | - | -
Pyridoxal 5-phosphate synthase | H(+) + pyridoxal 5'-phosphate + 3 H2O + L-glutamate + phosphate <-> D-ribulose 5-phosphate(2-) + L-glutamine zwitterion + D-glyceraldehyde 3-phosphate | intracellular | 4.3.3.6 | Ksed_15360 or Ksed_15370 | -
Pyridoxine 5-phosphate:oxygen oxidoreductase | dioxygen + pyridoxine 5'-phosphate(2-) <-> pyridoxal 5'-phosphate + hydrogen peroxide | intracellular | 1.4.3.5 | Ksed_05820 or Ksed_24050 or MetaCyc_GI4L_578_MONOMER or MetaCyc_GI4L_2393_MONOMER | -
R07406 | 2 H(+) + (2S)-2-amino-3-oxo-4-(phosphonatooxy)butanoate <-> 3-ammonio-2-oxopropyl phosphate(1-) + CO(2) | intracellular | 1.1.1.262 | - | -
pyridoxine 5'-phosphate synthase | H(+) + 2 H2O + pyridoxine 5'-phosphate(2-) + phosphate <-> 3-ammonio-2-oxopropyl phosphate(1-) + 1-deoxy-D-xylulose 5-phosphate(2-) | intracellular | 2.6.99.2 | - | -
ATP:pyridoxal 5'-phosphotransferase | H(+) + pyridoxamine 5'-phosphate(1-) + ADP <-> ATP + pyridoxaminium(1+) | intracellular | 2.7.1.35 | - | -
O-Phospho-4-hydroxy-L-threonine phospho-lyase (adding water) | H2O + 4-(phosphonooxy)-L-threonine <-> 4-hydroxy-L-threonine + phosphate | intracellular | 4.2.3.1 | Ksed_14820 | -
NAD-dependent threonine 4-phosphate dehydrogenase | 2 H(+) + NADH(2-) + (2S)-2-amino-3-oxo-4-(phosphonatooxy)butanoate <-> 4-(phosphonooxy)-L-threonine + NAD(+) | intracellular | 1.1.1.262 | - | -
4-phospho-D-erythronate:NAD+ 2-oxidoreductase | H(+) + NADH(2-) + (R)-3-hydroxy-2-oxo-4-(phosphonatoooxy)butanoate <-> 4-O-phosphonato-D-erythronate(3-) + NAD(+) | intracellular | 1.1.1.290 | MetaCyc_GI4L_983_MONOMER | -
D-erythrose 4-phosphate:NAD+ oxidoreductase | H2O + D-erythrose 4-phosphate(2-) + NAD(+) <-> 2 H(+) + NADH(2-) + 4-O-phosphonato-D-erythronate(3-) | intracellular | 1.2.1.72 | MetaCyc_GI4L_1306_MONOMER | -
O-Phospho-4-hydroxy-L-threonine:2-oxoglutarate aminotransferase | 2-oxoglutarate + 4-(phosphonooxy)-L-threonine <-> (R)-3-hydroxy-2-oxo-4-(phosphonatoooxy)butanoate + L-glutamate | intracellular | 2.6.1.52 | - | -

Genes: Ksed_15360, Ksed_15370, Ksed_05820, Ksed_24050, MetaCyc_GI4L_578_MONOMER, MetaCyc_GI4L_2393_MONOMER, Ksed_14820, MetaCyc_GI4L_983_MONOMER, MetaCyc_GI4L_1306_MONOMER